# Cardiolipin Biosynthesis CL(22:6(4Z,7Z,10Z,13Z,16Z,19Z)/18:4(6Z,9Z,12Z,15Z)/20:3(11Z,14Z,17Z)/18:2(9Z,12Z)) (SMP0245143)

Organism: Homo sapiens
Category: Metabolite Pathway / Metabolic

## Reactions among these elements
1. Dihydroxyacetone phosphate + NADH => Glycerol 3-phosphate + NAD; enzyme: Glycerol-3-phosphate dehydrogenase [NAD(+)], cytoplasmic (GPD1)
2. Docosahexaenoyl-CoA + Glycerol 3-phosphate => Coenzyme A + LysoPA(22:6(4Z,7Z,10Z,13Z,16Z,19Z)/0:0); enzyme: Glycerol-3-phosphate acyltransferase (GPAM)

## Proteins
Glycerol-3-phosphate dehydrogenase [NAD(+)], cytoplasmic (GPD1, P21695); 1-Acyl-sn-glycerol-3-phosphate acyltransferase epsilon (AGPAT5, Q9NUQ2); Phosphatidate cytidylyltransferase 2 (CDS2, O95674); CDP-diacylglycerol--glycerol-3-phosphate 3-phosphatidyltransferase, mitochondrial (PGS1, Q32NB8); Phosphatidylglycerophosphatase and protein-tyrosine phosphatase 1 (PTPMT1, Q8WUK0); Cardiolipin synthase (CRLS1, Q9UJA2); Glycerol-3-phosphate acyltransferase

## Genes in the diagram
GPAM

## Metabolites
Coenzyme A; Cytidine monophosphate; Cytidine triphosphate; Dihydroxyacetone phosphate; Docosahexaenoyl-CoA; Glycerol 3-phosphate; Hydrogen Ion; LysoPA(22:6(4Z,7Z,10Z,13Z,16Z,19Z)/0:0); NAD; NADH; PA(22:6(4Z,7Z,10Z,13Z,16Z,19Z)/18:4(6Z,9Z,12Z,15Z)); PG(16:0/16:0); Phosphate; Pyrophosphate; Stearidonoyl-CoA; Water

## Summary
Cardiolipin (CL) is an important component of the inner mitochondrial membrane where it constitutes about 20% of the total lipid composition. It is essential for the optimal function of numerous enzymes that are involved in mitochondrial energy metabolism (Wikipedia). Cardiolipin biosynthesis occurs mainly in the mitochondria, but there also exists an alternative synthesis route for CDP-diacylglycerol that takes place in the endoplasmic reticulum. This second route may supplement this pathway. All membrane-localized enzymes are coloured dark green in the image. First, dihydroxyacetone phosphate (or glycerone phosphate) from glycolysis is used by the cytosolic enzyme glycerol-3-phosphate dehydrogenase [NAD(+)] to synthesize sn-glycerol 3-phosphate. Second, the mitochondrial outer membrane enzyme glycerol-3-phosphate acyltransferase esterifies an acyl-group to the sn-1 position of sn-glycerol 3-phosphate to form 1-acyl-sn-glycerol 3-phosphate (lysophosphatidic acid or LPA). Third, the enzyme 1-acyl-sn-glycerol-3-phosphate acyltransferase converts LPA into phosphatidic acid (PA or 1,2-diacyl-sn-glycerol 3-phosphate) by esterifying an acyl-group to the sn-2 position of the glycerol backbone. PA is then transferred to the inner mitochondrial membrane to continue cardiolipin synthesis. Fourth, magnesium-dependent phosphatidate cytidylyltransferase catalyzes the conversion of PA into CDP-diacylglycerol. Fifth, CDP-diacylglycerol--glycerol-3-phosphate 3-phosphatidyltransferase synthesizes phosphatidylglycerophosphate (PGP). Sixth, phosphatidylglycerophosphatase and protein-tyrosine phosphatase dephosphorylates PGP to form phosphatidylglycerol (PG). Last, cardiolipin synthase catalyzes the synthesis of cardiolipin by transferring a phosphatidyl group from a second CDP-diacylglycerol to PG. It requires a divalent metal cation cofactor.

## References
PMID 16678169, PMID 21173190, PMID 22409430, PMID 18238778, PMID 16460752, PMID 24549054, PMID 7772607, PMID 14702039, PMID 17974005